Pathway: O-Antigen nucleotide sugar biosynthesis - Azospirillum brasilense Sp 7
KEGG pathway abf00541
Organism: Azospirillum brasilense Sp 7 (Prokaryotes > Bacteria > Alphaproteobacteria > Azospirillum)
Genes are placed on KEGG's reference pathway by orthology. The organism may not use every step.
Class: Metabolism > Glycan biosynthesis and metabolism

The O-antigen is a repetitive glycan polymer with a repeat unit of two to six sugar residues, and comprises the outermost and immunogenic domain of the lipopolysaccharide (map00540). Most of the sugar residues are derived from nucleotide sugars and the genes for their biosynthesis seem to be well conserved among Gram-negative bacterial species. They include UDP-sugars synthesized from Glc-1P via UDP-Glc or from GlcNAc-1P via UDP-GlcNAc, GDP-sugars synthesized from Fru-6P via GDP-Man, and dTDP-sugars and CDP-sugars synthesized from Glc-1P via dTDP-Glc and CDP-Glc, respectively. CMP-sugars are also synthesized from UDP-GlcNAc. The O-antigen nucleotide sugar biosynthesis genes often form gene clusters with glycosyltransferase genes and other processing genes such as for translocation and polymerization.

## ADP-LDmanHep biosynthesis, sedoheptulose-7P => ADP-LDmanHep (module M00064, complete in this genome)
1. Sedoheptulose 7-phosphate <=> D-glycero-beta-D-manno-Heptose 7-phosphate (R05645, EC 5.3.1.28). Catalysed by D-sedoheptulose 7-phosphate isomerase: AMK58_28900.
2. D-glycero-beta-D-manno-Heptose 7-phosphate => D-glycero-beta-D-manno-Heptose 1,7-bisphosphate. ATP + D-glycero-beta-D-manno-Heptose 7-phosphate <=> ADP + D-glycero-beta-D-manno-Heptose 1,7-bisphosphate (R05646, EC 2.7.1.167). Catalysed by D-beta-D-heptose 7-phosphate kinase / D-beta-D-heptose 1-phosphate adenosyltransferase: AMK58_11815.
3. D-glycero-beta-D-manno-Heptose 1,7-bisphosphate => D-glycero-beta-D-manno-Heptose 1-phosphate. D-glycero-beta-D-manno-Heptose 1,7-bisphosphate + H2O <=> D-glycero-beta-D-manno-Heptose 1-phosphate + Orthophosphate (R05647, EC 3.1.3.82). Catalysed by D-glycero-D-manno-heptose 1,7-bisphosphate phosphatase: AMK58_29095.
4. D-glycero-beta-D-manno-Heptose 1-phosphate => ADP-D-glycero-beta-D-manno-heptose. ATP + D-glycero-beta-D-manno-Heptose 1-phosphate <=> Diphosphate + ADP-D-glycero-beta-D-manno-heptose (R05644, EC 2.7.7.70). Catalysed by D-beta-D-heptose 7-phosphate kinase / D-beta-D-heptose 1-phosphate adenosyltransferase: AMK58_11815.
5. ADP-D-glycero-beta-D-manno-heptose <=> ADP-L-glycero-beta-D-manno-heptose (R05176, EC 5.1.3.20). Catalysed by ADP-L-glycero-D-manno-heptose 6-epimerase: AMK58_27320.

## dTDP-L-Rha biosynthesis, Glc-1P => dTDP-L-Rha (module M00793, complete in this genome)
1. D-Glucose 1-phosphate => dTDP-glucose. dTTP + D-Glucose 1-phosphate <=> Diphosphate + dTDP-glucose (R02328, EC 2.7.7.24). Catalysed by glucose-1-phosphate thymidylyltransferase: AMK58_28935.
2. dTDP-glucose => dTDP-4-oxo-6-deoxy-D-glucose. dTDP-glucose <=> dTDP-4-oxo-6-deoxy-D-glucose + H2O (R06513, EC 4.2.1.46). Catalysed by dTDP-glucose 4,6-dehydratase: AMK58_28925.
3. dTDP-4-oxo-6-deoxy-D-glucose <=> dTDP-4-dehydro-beta-L-rhamnose (R06514, EC 5.1.3.13). Catalysed by dTDP-4-dehydrorhamnose 3,5-epimerase: AMK58_28920.
4. dTDP-4-dehydro-beta-L-rhamnose => dTDP-L-rhamnose. dTDP-L-rhamnose + NADP+ <=> dTDP-4-dehydro-beta-L-rhamnose + NADPH + H+ (R02777, EC 1.1.1.133). Catalysed by dTDP-4-dehydrorhamnose reductase: AMK58_28930.

## GDP-L-Fuc biosynthesis, GDP-Man => GDP-L-Fuc (module M01016, complete in this genome)
1. GDP-mannose => GDP-4-dehydro-6-deoxy-D-mannose. GDP-mannose <=> GDP-4-dehydro-6-deoxy-D-mannose + H2O (R00888, EC 4.2.1.47). Catalysed by GDPmannose 4,6-dehydratase: AMK58_28975, AMK58_28980.
2. GDP-4-dehydro-6-deoxy-D-mannose => GDP-L-fucose. GDP-L-fucose + NADP+ <=> GDP-4-dehydro-6-deoxy-D-mannose + NADPH + H+ (R05692, EC 1.1.1.271). Catalysed by GDP-L-fucose synthase: AMK58_12360, AMK58_28960.

## CMP-KDO biosynthesis, ribulose-5P => CMP-KDO (module M00063, partly present)
1. D-Ribulose 5-phosphate <=> D-Arabinose 5-phosphate. D-Arabinose 5-phosphate <=> D-Ribulose 5-phosphate (R01530, EC 5.3.1.13). Catalysed by arabinose-5-phosphate isomerase: AMK58_21085.
2. D-Arabinose 5-phosphate => 3-Deoxy-D-manno-octulosonate 8-phosphate. 3-Deoxy-D-manno-octulosonate 8-phosphate + Orthophosphate <=> Phosphoenolpyruvate + D-Arabinose 5-phosphate + H2O (R03254, EC 2.5.1.55). Catalysed by 2-dehydro-3-deoxyphosphooctonate aldolase (KDO 8-P synthase): AMK58_06450.
3. 3-Deoxy-D-manno-octulosonate 8-phosphate => 3-Deoxy-D-manno-octulosonate. Reaction R03350. No gene is listed for this step.
4. 3-Deoxy-D-manno-octulosonate => CMP-3-deoxy-D-manno-octulosonate. CTP + 3-Deoxy-D-manno-octulosonate <=> Diphosphate + CMP-3-deoxy-D-manno-octulosonate (R03351, EC 2.7.7.38). Catalysed by 3-deoxy-manno-octulosonate cytidylyltransferase (CMP-KDO synthetase): AMK58_11885.

## GDP-DDmanHep biosynthesis, sedoheptulose-7P => GDP-DDmanHep (module M01028, partly present)
1. Sedoheptulose 7-phosphate <=> D-glycero-alpha-D-manno-Heptose 7-phosphate (R09769, EC 5.3.1.28). Catalysed by D-sedoheptulose 7-phosphate isomerase: AMK58_28900.
2. D-glycero-alpha-D-manno-Heptose 7-phosphate => D-glycero-alpha-D-manno-Heptose 1,7-bisphosphate. Reaction R09770. No gene is listed for this step.
3. D-glycero-alpha-D-manno-Heptose 1,7-bisphosphate => D-glycero-alpha-D-manno-Heptose 1-phosphate. D-glycero-alpha-D-manno-Heptose 1,7-bisphosphate + H2O <=> D-glycero-alpha-D-manno-Heptose 1-phosphate + Orthophosphate (R09771, EC 3.1.3.83). Catalysed by D-glycero-D-manno-heptose 1,7-bisphosphate phosphatase: AMK58_29095.
4. D-glycero-alpha-D-manno-Heptose 1-phosphate => GDP-D-glycero-alpha-D-manno-heptose. Reaction R09772. No gene is listed for this step.

## UDP-GalNAcA biosynthesis, UDP-GlcNAc => UDP-GalNAcA (module M01036, partly present)
1. UDP-N-acetyl-alpha-D-glucosamine => UDP-N-acetyl-2-amino-2-deoxy-D-glucuronate. UDP-N-acetyl-alpha-D-glucosamine + 2 NAD+ + H2O <=> UDP-N-acetyl-2-amino-2-deoxy-D-glucuronate + 2 NADH + 2 H+ (R00421, EC 1.1.1.136). Catalysed by UDP-N-acetyl-D-glucosamine/UDP-N-acetyl-D-galactosamine dehydrogenase: AMK58_28785; UDP-N-acetyl-D-glucosamine dehydrogenase: AMK58_24595.
2. UDP-N-acetyl-2-amino-2-deoxy-D-glucuronate <=> UDP-N-acetyl-D-galactosaminuronic acid. Reaction R08706. No gene is listed for this step.
3. From the substrate of step 1: UDP-N-acetyl-alpha-D-glucosamine => UDP-N-acetyl-D-galactosamine. Reaction R00418. No gene is listed for this step.
4. UDP-N-acetyl-D-galactosamine => UDP-N-acetyl-D-galactosaminuronic acid. UDP-N-acetyl-D-galactosamine + 2 NAD+ + H2O <=> UDP-N-acetyl-D-galactosaminuronic acid + 2 NADH + 2 H+ (R06894, EC 1.1.1.-). Catalysed by UDP-N-acetyl-D-glucosamine/UDP-N-acetyl-D-galactosamine dehydrogenase: AMK58_28785.

## Further reactions
  UDP-N-acetyl-alpha-D-glucosamine => UDP-2-acetamido-2,6-dideoxy-beta-L-arabino-hexos-4-ulose. UDP-N-acetyl-alpha-D-glucosamine <=> UDP-2-acetamido-2,6-dideoxy-beta-L-arabino-hexos-4-ulose + H2O (R09697, EC 4.2.1.115). Catalysed by UDP-N-acetylglucosamine 4,6-dehydratase: AMK58_29155.
  UDP-glucose => UDP-glucuronate. UDP-glucose + H2O + 2 NAD+ <=> UDP-glucuronate + 2 NADH + 2 H+ (R00286, EC 1.1.1.22). Catalysed by UDPglucose 6-dehydrogenase: AMK58_29140.
  CDP-3,6-dideoxy-D-glucose <=> CDP-3,6-dideoxy-D-mannose (R04266, EC 5.1.3.10). Catalysed by CDP-paratose 2-epimerase: AMK58_22015, AMK58_22030, AMK58_29225, AMK58_29230.
  UDP-N-acetyl-D-mannosamine => UDP-N-acetyl-D-mannosaminouronate. UDP-N-acetyl-D-mannosamine + 2 NAD+ + H2O <=> UDP-N-acetyl-D-mannosaminouronate + 2 NADH + 2 H+ (R03317, EC 1.1.1.336). Catalysed by UDP-N-acetyl-D-mannosaminuronic acid dehydrogenase: AMK58_12350.
  D-Mannose 1-phosphate <=> GDP-mannose. GTP + D-Mannose 1-phosphate <=> Diphosphate + GDP-mannose (R00885, EC 2.7.7.13). Catalysed by mannose-1-phosphate guanylyltransferase / mannose-6-phosphate isomerase: cpsB (AMK58_29025).
  D-Glucose 1-phosphate <=> UDP-glucose. UTP + D-Glucose 1-phosphate <=> Diphosphate + UDP-glucose (R00289, EC 2.7.7.9). Catalysed by UTP--glucose-1-phosphate uridylyltransferase: AMK58_27235.
  N-Acetyl-alpha-D-glucosamine 1-phosphate => UDP-N-acetyl-alpha-D-glucosamine. UTP + N-Acetyl-alpha-D-glucosamine 1-phosphate <=> Diphosphate + UDP-N-acetyl-alpha-D-glucosamine (R00416, EC 2.7.7.23). Catalysed by bifunctional UDP-N-acetylglucosamine pyrophosphorylase / glucosamine-1-phosphate N-acetyltransferase: glmU (AMK58_08660).

## Compounds on the reference map, across all species
UDP-glucose; UDP-N-acetyl-alpha-D-glucosamine; UDP-alpha-D-galactose; D-Fructose 6-phosphate; GDP-mannose; D-Glucose 1-phosphate; CMP-N-acetylneuraminate; UDP-glucuronate; UDP-N-acetyl-D-galactosamine; N-Acetylneuraminate; D-Mannose 6-phosphate; GDP-L-fucose; CDP-glucose; UDP-D-galacturonate; D-Mannose 1-phosphate; N-Acetyl-D-mannosamine; dTDP-4-dehydro-beta-L-rhamnose; dTDP-glucose; UDP-N-acetyl-D-mannosamine; CDP-4-dehydro-6-deoxy-D-glucose; GDP-4-dehydro-6-deoxy-D-mannose; CDP-abequose; UDP-L-iduronate; GDP-6-deoxy-D-talose; GDP-6-deoxy-D-mannose; dTDP-6-deoxy-beta-L-talose; dTDP-L-rhamnose; CDP-3,6-dideoxy-D-glucose; CDP-3,6-dideoxy-D-mannose; UDP-alpha-D-galactofuranose; dTDP-4-amino-4,6-dideoxy-D-glucose; CDP-4-dehydro-3,6-dideoxy-D-glucose; dTDP-4-amino-4,6-dideoxy-D-galactose; N-Acetyl-alpha-D-glucosamine 1-phosphate; UDP-N-acetyl-2-amino-2-deoxy-D-glucuronate; UDP-2-acetamido-4-dehydro-2,6-dideoxyglucose; UDP-2-acetamido-4-amino-2,4,6-trideoxy-alpha-D-glucose; dTDP-4-acetamido-4,6-dideoxy-D-glucose; UDP-N-acetyl-D-mannosaminouronate; dTDP-D-fucose; dTDP-4-oxo-6-deoxy-D-glucose; dTDP-3-oxo-6-deoxy-D-glucose; dTDP-3-amino-3,6-dideoxy-D-glucose; UDP-N-acetyl-D-galactosaminuronic acid; CDP-4-dehydro-3,6-dideoxy-D-glucose epimer; CDP-ascarylose; UDP-2,3-diacetamido-2,3-dideoxy-alpha-D-glucuronate; UDP-2,3-diacetamido-2,3-dideoxy-alpha-D-mannuronate; UDP-2-acetamido-2,6-dideoxy-beta-L-arabino-hexos-4-ulose; dTDP-3-amino-3,6-dideoxy-alpha-D-galactopyranose; dTDP-3-dehydro-6-deoxy-alpha-D-galactopyranose; UDP-4-amino-4,6-dideoxy-N-acetyl-beta-L-altrosamine; UDP-2,4-bis(acetamido)-2,4,6-trideoxy-beta-L-altropyranose; 2,4-Bis(acetamido)-2,4,6-trideoxy-beta-L-altropyranose; Pseudaminic acid; CMP-pseudaminic acid; dTDP-3-acetamido-3,6-dideoxy-alpha-D-galactopyranose; UDP-2-acetamido-3-amino-2,3-dideoxy-alpha-D-glucuronate; UDP-2-acetamido-2-deoxy-alpha-D-ribo-hex-3-uluronate; dTDP-4-acetamido-4,6-dideoxy-alpha-D-galactose; GDP-4-dehydro-3,6-dideoxy-alpha-D-mannose; GDP-beta-L-colitose; GDP-4-amino-4,6-dideoxy-alpha-D-mannose; GDP-4-acetamido-4,6-dideoxy-alpha-D-mannose; dTDP-alpha-D-fucofuranose; UDP-2-acetamido-2,6-dideoxy-beta-L-talose; UDP-2-acetamido-2,6-dideoxy-beta-L-lyxo-4-hexulose; UDP-N-acetyl-beta-L-fucosamine; UDP-2-acetamido-2-deoxy-alpha-D-galacturonamide; UDP-2,3-dideoxy-2-acetamido-3-acetamidino-alpha-D-mannuronic acid; UDP-2-acetamido-4-(D-alanylamino)-2,4,6-trideoxy-alpha-D-glucopyranose; UDP-2-acetamido-4-(D-alanylamino)-2,4,6-trideoxy-alpha-D-mannopyranose; 2-Acetamido-4-(D-alanylamino)-2,4,6-trideoxy-D-mannopyranose; 5-N-Acetyl-7-N-(D-alanyl)-legionaminic acid; CMP-5-N-acetyl-7-N-(D-alanyl)-legionaminic acid; UDP-2,4-diacetamido-2,4,6-trideoxy-beta-L-idose; UDP-2,4-diacetamido-2,4,6-trideoxy-beta-L-gulose; 2,4-Diacetamido-2,4,6-trideoxy-beta-L-gulose; 5,7-Diacetamido-3,5,7,9-tetradeoxy-L-glycero-D-galacto-non-2-ulosonic acid; CMP-5,7-diacetamido-3,5,7,9-tetradeoxy-L-glycero-D-galacto-non-2-ulosonic acid; dTDP-3-acetamido-3,6-dideoxy-alpha-D-glucose; UDP-2-acetamido-2,6-dideoxy-beta-L-mannose; UDP-2-acetamido-2,6-dideoxy-beta-L-glucose; UDP-2-acetamido-2,6-dideoxy-alpha-D-galactose; UDP-2-acetamido-2,6-dideoxy-alpha-D-glucose; UDP-2,6-dideoxy-2-acetamidino-beta-L-galactose; UDP-4-amino-4,6-dideoxy-N-acetyl-beta-L-idosamine; GDP-N-formyl-alpha-D-perosamine; UDP-2-acetamido-4-amino-2,4,6-trideoxy-D-galactose; UDP-2-acetamido-2-deoxy-L-altruronic acid

## Modules complete in this genome
  ADP-LDmanHep biosynthesis, sedoheptulose-7P => ADP-LDmanHep (M00064)
  dTDP-L-Rha biosynthesis, Glc-1P => dTDP-L-Rha (M00793)
  GDP-L-Fuc biosynthesis, GDP-Man => GDP-L-Fuc (M01016)
  GDP-D-Rha4N biosynthesis, Fru-6P => GDP-D-Rha4N (M01006)

## Related pathways
  Amino sugar and nucleotide sugar metabolism
